One subsystem of GCA_900637515.1 (dienerlab/2026_strain_course), a genome-scale metabolic model of an organism or community that the file does not name: 9 reactions and 5 genes.

1. (S)-malate hydro-lyase (fumarate-forming), EC 4.2.1.2
   L-Malate <-> H2O + Fumarate  (cytosol)
   Genes: LR134375_1_1553 or LR134375_1_1745

2. fumarate reductase, EC 1.3.5.1
   Fumarate + Menaquinol 8 -> Succinate + Menaquinone 8  (cytosol)
   Genes: LR134375_1_1789

3. fumarate reductase complex (i.e. FRD, involved in anaerobic respiration, repressed in aerobic respiration), EC 1.3.5.1
   Succinate + Ubiquinone-8 -> Fumarate + Ubiquinol-8  (cytosol)
   Genes: LR134375_1_1789

4. fumarate reductase, EC 1.3.5.1
   Fumarate + 2-Demethylmenaquinol 8 -> Succinate + 2-Demethylmenaquinone 8  (cytosol)
   Genes: LR134375_1_1789

5. Succinic dehydrogenase, EC 1.3.5.1
   Succinate + Ubiquinone-6 -> Fumarate + Ubiquinol-6  (cytosol)
   Genes: LR134375_1_1789

6. fumarate reductase, EC 1.3.5.1
   Fumarate + Menaquinol6 -> Succinate + Menaquinone6  (cytosol)
   Genes: LR134375_1_1789

7. succinate dehydrogenase (menaquinol 7:0 proton), EC 1.3.5.1
   Fumarate [cytosol] + mql7 [extracellular space] <-> Succinate [cytosol] + Menaquinone 7 [extracellular space]
   Genes: LR134375_1_1789

8. succinate dehydrogenase (methylmenaquinol 7: 0proton), EC 1.3.5.1
   Fumarate [cytosol] + methymenaquinol 7 [extracellular space] -> Succinate [cytosol] + methylmenaquinone 7 [extracellular space]
   Genes: LR134375_1_1789

9. 2-oxoglutarate synthase, EC 1.2.7.3
   H+ + CO2 + Succinyl-CoA + 2 Reducedferredoxin <-> 2-Oxoglutarate + CoA + 2 Oxidizedferredoxin  (cytosol)
   Genes: LR134375_1_1510 and LR134375_1_1511

Genes: LR134375_1_1553, LR134375_1_1745, LR134375_1_1789, LR134375_1_1510, LR134375_1_1511

Subsystem: TCA cycle V (2-oxoglutarate synthase)